# Cardiolipin Biosynthesis CL(16:0/18:1(11Z)/18:1(11Z)/22:5(4Z,7Z,10Z,13Z,16Z)) (SMP0092640, PW093661)

Organism: Rattus norvegicus
Category: Metabolic

## Summary
Cardiolipin (CL) is an important component of the inner mitochondrial membrane where it constitutes about 20% of the total lipid composition. It is essential for the optimal function of numerous enzymes that are involved in mitochondrial energy metabolism (Wikipedia). Cardiolipin biosynthesis occurs mainly in the mitochondria, but there also exists an alternative synthesis route for CDP-diacylglycerol that takes place in the endoplasmic reticulum. This second route may supplement this pathway. All membrane-localized enzymes are coloured dark green in the image. First, dihydroxyacetone phosphate (or glycerone phosphate) from glycolysis is used by the cytosolic enzyme glycerol-3-phosphate dehydrogenase [NAD(+)] to synthesize sn-glycerol 3-phosphate. Second, the mitochondrial outer membrane enzyme glycerol-3-phosphate acyltransferase esterifies an acyl-group to the sn-1 position of sn-glycerol 3-phosphate to form 1-acyl-sn-glycerol 3-phosphate (lysophosphatidic acid or LPA). Third, the enzyme 1-acyl-sn-glycerol-3-phosphate acyltransferase converts LPA into phosphatidic acid (PA or 1,2-diacyl-sn-glycerol 3-phosphate) by esterifying an acyl-group to the sn-2 position of the glycerol backbone. PA is then transferred to the inner mitochondrial membrane to continue cardiolipin synthesis. Fourth, magnesium-dependent phosphatidate cytidylyltransferase catalyzes the conversion of PA into CDP-diacylglycerol. Fifth, CDP-diacylglycerol--glycerol-3-phosphate 3-phosphatidyltransferase synthesizes phosphatidylglycerophosphate (PGP). Sixth, phosphatidylglycerophosphatase and protein-tyrosine phosphatase dephosphorylates PGP to form phosphatidylglycerol (PG). Last, cardiolipin synthase catalyzes the synthesis of cardiolipin by transferring a phosphatidyl group from a second CDP-diacylglycerol to PG. It requires a divalent metal cation cofactor.

## Steps
1. NADH + Dihydroxyacetone phosphate + Hydrogen Ion => NAD + Glycerol 3-phosphate; catalysed by Glycerol-3-phosphate dehydrogenase [NAD(+)], cytoplasmic (Gpd1l)
2. Palmityl-CoA + Glycerol 3-phosphate => Coenzyme A + LPA(16:0/0:0); catalysed by Glycerol-3-phosphate acyltransferase 2, mitochondrial (Gpat2)
3. LPA(16:0/0:0) + cis-Vaccenoyl-CoA => Coenzyme A + PA(16:0/18:1(11Z)); catalysed by 1-acylglycerol-3-phosphate O-acyltransferase 1
4. Transport: PA(16:0/18:1(11Z)) [Mitochondrial Outer Membrane] => PA(16:0/18:1(11Z)) [Mitochondrial Inner Membrane]
5. Cytidine triphosphate + PA(16:0/18:1(11Z)) => CDP-DG(16:0/18:1(11Z)) + Pyrophosphate; catalysed by Phosphatidate cytidylyltransferase (Cds2); EC 2.7.7.41
6. CDP-DG(16:0/18:1(11Z)) + Glycerol 3-phosphate => Cytidine monophosphate + PGP(16:0/18:1(11Z)); catalysed by CDP-diacylglycerol--glycerol-3-phosphate 3-phosphatidyltransferase (Pgs1); EC 2.7.8.5
7. Water + PGP(16:0/18:1(11Z)) => PG(16:0/18:1(11Z)) + Phosphate; catalysed by Phosphatidylglycerophosphatase and protein-tyrosine phosphatase 1 (Ptpmt1)
8. CDP-DG(18:1(11Z)/22:5(4Z,7Z,10Z,13Z,16Z)) + PG(16:0/18:1(11Z)) => Cytidine monophosphate + CL(16:0/18:1(11Z)/18:1(11Z)/22:5(4Z,7Z,10Z,13Z,16Z)); catalysed by Cardiolipin synthase (CMP-forming) (Crls1)

## Linked pathways
Glycolysis via Dihydroxyacetone phosphate

## Proteins
Phosphatidate cytidylyltransferase (Cds2, G3V8W2); Phosphatidylglycerophosphatase and protein-tyrosine phosphatase 1 (Ptpmt1, G3V7B6); CDP-diacylglycerol--glycerol-3-phosphate 3-phosphatidyltransferase (Pgs1, D4A5W8); Cardiolipin synthase (CMP-forming) (Crls1, Q5U2V5); Glycerol-3-phosphate dehydrogenase [NAD(+)] (Gpd1l, D3ZAP9); Glycerol-3-phosphate acyltransferase 2, mitochondrial (Gpat2, D3ZI76); 1-acylglycerol-3-phosphate O-acyltransferase 1

## Metabolites
CDP-DG(16:0/18:1(11Z)); CDP-DG(18:1(11Z)/22:5(4Z,7Z,10Z,13Z,16Z)); CL(16:0/18:1(11Z)/18:1(11Z)/22:5(4Z,7Z,10Z,13Z,16Z)); Coenzyme A; Cytidine monophosphate; Cytidine triphosphate; Dihydroxyacetone phosphate; Glycerol 3-phosphate; Hydrogen Ion; LPA(16:0/0:0); NAD; NADH; PA(16:0/18:1(11Z)); PG(16:0/18:1(11Z)); PGP(16:0/18:1(11Z)); Palmityl-CoA; Phosphate; Pyrophosphate; Water; cis-Vaccenoyl-CoA